carveme_model (segrelab/GEM-hot1a3): Cell Envelope Biosynthesis
Organism: an organism or community that the file does not name
34 reactions and 8 genes.
The model file names no subsystems; reactions are grouped by the subsystem or pathway that their identifiers have in BiGG, VMH, KEGG or MetaCyc, so a group may be only a fragment of its pathway.

1. D-alanine-D-alanine ligase (reversible), EC 6.3.2.4
   2 D-Alanine + ATP ⇌ ADP + D-Alanyl-D-alanine + H+ + Phosphate  (cytosol)

2. UDP-N-acetylmuramoyl-L-alanyl-D-glutamyl-meso-2,6-diaminopimeloyl-D-alanyl-D-alanine synthetase, EC 6.3.2.10
   D-Alanyl-D-alanine + ATP + UDP-N-acetylmuramoyl-L-alanyl-D-gamma-glutamyl-meso-2,6-diaminopimelate → ADP + H+ + Phosphate + UDP-N-acetylmuramoyl-L-alanyl-D-glutamyl-meso-2,6-diaminopimeloyl-D-alanyl-D-alanine  (cytosol)
   Genes: WP_061486405.1

3. Phospho-N-acetylmuramoyl-pentapeptide-transferase (meso-2,6-diaminopimelate), EC 2.7.8.13
   Undecaprenyl phosphate + UDP-N-acetylmuramoyl-L-alanyl-D-glutamyl-meso-2,6-diaminopimeloyl-D-alanyl-D-alanine → Undecaprenyl-diphospho-N-acetylmuramoyl-L-alanyl-D-glutamyl-meso-2,6-diaminopimeloyl-D-alanyl-D-alanine + UMP  (cytosol)
   Genes: WP_014950432.1

4. UDP-N-acetylglucosamine-N-acetylmuramyl-(pentapeptide)pyrophosphoryl-undecaprenol N-acetylglucosamine transferase, EC 2.4.1.227
   UDP-N-acetyl-D-glucosamine + Undecaprenyl-diphospho-N-acetylmuramoyl-L-alanyl-D-glutamyl-meso-2,6-diaminopimeloyl-D-alanyl-D-alanine → H+ + Undecaprenyl-diphospho-N-acetylmuramoyl-(N-acetylglucosamine)-L-ala-D-glu-meso-2,6-diaminopimeloyl-D-ala-D-ala + UDP  (cytosol)
   Genes: WP_061486403.1

5. Fatty-acid-CoA thioesterase (octadecanoate), EC 3.1.2.2
   H2O + Stearoyl-CoA (n-C18:0CoA) → Coenzyme A + H+ + Octadecanoate (n-C18:0)  (cytosol)
   Genes: WP_014949536.1

6. Fatty-acid-CoA thioesterase (hexanoate)
   H2O + Hexanoyl-CoA (n-C6:0CoA) → Coenzyme A + H+ + Hexanoate (n-C6:0)  (cytosol)
   Genes: WP_014949536.1

7. Fatty-acid-CoA thioesterase (octanoate)
   H2O + Octanoyl-CoA (n-C8:0CoA) → Coenzyme A + H+ + Octanoate (n-C8:0)  (cytosol)
   Genes: WP_014949536.1

8. Acyl-[acyl-carrier-protein] synthetase  (n-C8:0), EC 6.2.1.
   Acyl carrier protein + ATP + Octanoate (n-C8:0) → AMP + Octanoyl-ACP (n-C8:0ACP) + Diphosphate  (cytosol)

9. Fatty-acyl-ACP hydrolase, EC 3.1.2.21
   H2O + Octanoyl-ACP (n-C8:0ACP) → Acyl carrier protein + H+ + Octanoate (n-C8:0)  (cytosol)
   Genes: WP_061486081.1

10. Acyl-[acyl-carrier-protein] synthetase  (n-C14:1), EC 6.2.1.20
   Acyl carrier protein + ATP + Tetradecenoate (n-C14:1) → AMP + Diphosphate + Cis-tetradec-7-enoyl-[acyl-carrier protein] (n-C14:1)  (cytosol)

11. Fatty-acyl-ACP hydrolase, EC 3.1.2.14
   H2O + Cis-tetradec-7-enoyl-[acyl-carrier protein] (n-C14:1) → Acyl carrier protein + H+ + Tetradecenoate (n-C14:1)  (cytosol)
   Genes: WP_061486081.1

12. Acyl-[acyl-carrier-protein] synthetase  (n-C16:1)
   Acyl carrier protein + ATP + Hexadecenoate (n-C16:1) → AMP + Cis-hexadec-9-enoyl-[acyl-carrier protein] (n-C16:1) + Diphosphate  (cytosol)

13. Fatty-acyl-ACP hydrolase, EC 3.1.2.14
   H2O + Cis-hexadec-9-enoyl-[acyl-carrier protein] (n-C16:1) → Acyl carrier protein + H+ + Hexadecenoate (n-C16:1)  (cytosol)
   Genes: WP_061486081.1

14. Acyl-[acyl-carrier-protein] synthetase  (n-C12:0), EC 6.2.1.
   Acyl carrier protein + ATP + Dodecanoate (n-C12:0) → AMP + Dodecanoyl-ACP (n-C12:0ACP) + Diphosphate  (cytosol)

15. Fatty-acyl-ACP hydrolase, EC 3.1.2.21
   Dodecanoyl-ACP (n-C12:0ACP) + H2O → Acyl carrier protein + Dodecanoate (n-C12:0) + H+  (cytosol)
   Genes: WP_061486081.1

16. Fatty-acid-CoA ligase (dodecanoate transport via vectoral Co-A coupling)
   ATP [cytosol] + Coenzyme A [cytosol] + Dodecanoate (n-C12:0) [periplasm] + H+ [periplasm] → AMP [cytosol] + Dodecanoyl-CoA (n-C12:0CoA) [cytosol] + H+ [cytosol] + Diphosphate [cytosol]

17. Fatty-acid-CoA thioesterase (dodecanoate), EC 3.1.2.2
   Dodecanoyl-CoA (n-C12:0CoA) + H2O → Coenzyme A + Dodecanoate (n-C12:0) + H+  (cytosol)
   Genes: WP_014949536.1

18. Fatty-acid-CoA ligase (tetradecenoate transport via vectoral Co-A coupling)
   ATP [cytosol] + Coenzyme A [cytosol] + H+ [periplasm] + Tetradecenoate (n-C14:1) [periplasm] → AMP [cytosol] + H+ [cytosol] + Diphosphate [cytosol] + Tetradecenoyl-CoA (n-C14:1CoA) [cytosol]

19. Fatty-acid-CoA thioesterase (tetradecenoate)
   H2O + Tetradecenoyl-CoA (n-C14:1CoA) → Coenzyme A + H+ + Tetradecenoate (n-C14:1)  (cytosol)
   Genes: WP_014949536.1

20. Fatty-acid-CoA ligase (hexadecanoate transport via vectoral Co-A coupling)
   ATP [cytosol] + Coenzyme A [cytosol] + H+ [periplasm] + Hexadecanoate (n-C16:0) [periplasm] → AMP [cytosol] + H+ [cytosol] + Palmitoyl-CoA (n-C16:0CoA) [cytosol] + Diphosphate [cytosol]

21. Fatty-acid-CoA thioesterase (hexadecanoate), EC 3.1.2.2, 3.1.2.22
   H2O + Palmitoyl-CoA (n-C16:0CoA) → Coenzyme A + H+ + Hexadecanoate (n-C16:0)  (cytosol)
   Genes: WP_014949536.1

22. Fatty-acid-CoA ligase (hexadecenoate transport via vectoral Co-A coupling)
   ATP [cytosol] + Coenzyme A [cytosol] + H+ [periplasm] + Hexadecenoate (n-C16:1) [periplasm] → AMP [cytosol] + H+ [cytosol] + Hexadecenoyl-CoA (n-C16:1CoA) [cytosol] + Diphosphate [cytosol]

23. Fatty-acid-CoA thioesterase (hexadecenoate)
   H2O + Hexadecenoyl-CoA (n-C16:1CoA) → Coenzyme A + H+ + Hexadecenoate (n-C16:1)  (cytosol)
   Genes: WP_014949536.1

24. Glucosamine-1-phosphate N-acetyltransferase, EC 2.3.1.157, 2.3.1.4
   Acetyl-CoA + D-Glucosamine 1-phosphate → N-Acetyl-D-glucosamine 1-phosphate + Coenzyme A + H+  (cytosol)
   Genes: WP_061486778.1

25. UDP-N-acetylglucosamine diphosphorylase, EC 2.7.7.23
   N-Acetyl-D-glucosamine 1-phosphate + H+ + UTP → Diphosphate + UDP-N-acetyl-D-glucosamine  (cytosol)
   Genes: WP_061486778.1

26. UDP-N-acetylglucosamine 1-carboxyvinyltransferase, EC 2.5.1.7
   Phosphoenolpyruvate + UDP-N-acetyl-D-glucosamine → Phosphate + UDP-N-acetyl-3-O-(1-carboxyvinyl)-D-glucosamine  (cytosol)

27. Glutamine-fructose-6-phosphate transaminase, EC 2.6.1.16
   D-Fructose 6-phosphate + L-Glutamine → D-Glucosamine 6-phosphate + L-Glutamate  (cytosol)
   Genes: WP_014951234.1

28. Phosphoglucosamine mutase, EC 5.4.2.10
   D-Glucosamine 1-phosphate ⇌ D-Glucosamine 6-phosphate  (cytosol)

29. Myo-inositol 1-phosphatase, EC 3.1.3.25
   H2O + 1D-myo-Inositol 1-phosphate → Myo-Inositol + Phosphate  (cytosol)
   Genes: WP_014950183.1

30. Undecaprenyl-diphosphatase
   H2O + Undecaprenyl diphosphate → H+ + Phosphate + Undecaprenyl phosphate  (cytosol)

31. UDP-N-acetylmuramoyl-L-alanine synthetase, EC 6.3.2.8
   L-Alanine + ATP + UDP-N-acetylmuramate → ADP + H+ + Phosphate + UDP-N-acetylmuramoyl-L-alanine  (cytosol)

32. UDP-N-acetylmuramoyl-L-alanyl-D-glutamate synthetase, EC 6.3.2.9
   ATP + D-Glutamate + UDP-N-acetylmuramoyl-L-alanine → ADP + H+ + Phosphate + UDP-N-acetylmuramoyl-L-alanyl-D-glutamate  (cytosol)

33. UDP-N-acetylmuramoyl-L-alanyl-D-glutamyl-meso-2,6-diaminopimelate synthetase, EC 6.3.2.13
   Meso-2,6-Diaminoheptanedioate + ATP + UDP-N-acetylmuramoyl-L-alanyl-D-glutamate → ADP + H+ + Phosphate + UDP-N-acetylmuramoyl-L-alanyl-D-gamma-glutamyl-meso-2,6-diaminopimelate  (cytosol)

Boundary reactions, extracellular space, leaves the system: Undecaprenyl phosphate.

Genes: WP_061486081.1, WP_014949536.1, WP_061486778.1, WP_014951234.1, WP_014950183.1, WP_014950432.1, WP_061486403.1, WP_061486405.1